One subsystem of AGORA2 Acinetobacter baumannii NIPH 290, a genome-scale metabolic model of Acinetobacter baumannii NIPH 290, version 2.01: 4 reactions and 2 genes.

1. salicylate,NADH:oxygen oxidoreductase, EC 1.14.13.1
   4-Hydroxymethylsalicylate + 2 proton + Nicotinamide adenine dinucleotide - reduced + O2 -> 4-Hydroxymethylcatechol + Carbon dioxide + Water + Nicotinamide adenine dinucleotide  (cytosol)
   Genes: F914_RS05865

2. salicylate,NADH:oxygen oxidoreductase, EC 1.14.13.1
   2 proton + m-Cresotic acid + Nicotinamide adenine dinucleotide - reduced + O2 -> 4-Methylcatechol + Carbon dioxide + Water + Nicotinamide adenine dinucleotide  (cytosol)
   Genes: F914_RS05865

3. Acetyl-CoA:acetoacetyl-CoA transferase, alpha subunit (EC 2.8.3.8), EC 2.8.3.-
   Naphthyl-2-methyl-succinic acid + Succinyl-CoA <-> Naphthyl-2-methyl-succinyl-CoA + Succinate  (cytosol)
   Genes: unknown gene and F914_RS15005

4. salicylate,NADH:oxygen oxidoreductase, EC 1.14.13.1
   3-Methylsalicylate + 2 proton + Nicotinamide adenine dinucleotide - reduced + O2 -> 3-Methylcatechol + Carbon dioxide + Water + Nicotinamide adenine dinucleotide  (cytosol)
   Genes: F914_RS05865

Subsystem: Naphthalene degradation